1580.66 (emmamglass/ProbioticsAndWomensHealth): Pentose and glucuronate interconversions
Organism: Levilactobacillus brevis
19 reactions and 21 genes.
The model file names no subsystems; reactions are grouped by the subsystem or pathway that their identifiers have in BiGG, VMH, KEGG or MetaCyc, so a group may be only a fragment of its pathway.
The model names genes by KEGG entries, such as lbk:LVISKB_0333. These are probably homologs, not this organism's own genes.

1. 5-Dehydro-4-deoxy-D-glucuronate ketol-isomerase (rxn03043_c), EC 5.3.1.17
   5-Dehydro-4-deoxy-D-glucuronate ⇌ 2,5-Diketo-3-deoxy-D-gluconate  (cytosol)
   Genes: lbk:LVISKB_0333 or lbr:LVIS_0127

2. 2-Dehydro-3-deoxy-D-gluconate:NAD+ 5-oxidoreductase (rxn01124_c), EC 1.1.1.125, 1.1.1.127
   NAD + 2-keto-3-deoxygluconate ⇌ 2,5-Diketo-3-deoxy-D-gluconate + NADH + H+  (cytosol)
   Genes: lbr:LVIS_0108 or lbk:LVISKB_0334

3. D-Galacturonate aldose-ketose-isomerase (rxn15293_c), EC 5.3.1.12
   galacturonate ⇌ D-Tagaturonate  (cytosol)
   Genes: lbr:LVIS_0150 or lbr:LVIS_0135

4. 2,3-cis-polyol(DPN) dehydrogenase (C3-5) (rxn37675_c), EC 1.1.1.9
   Xylitol + NAD ⇌ D-Lyxulose + NADH + H+  (cytosol)
   Genes: lko:ABN16_04195

5. Xylulokinase (rxn32122_c), EC 2.7.1.17
   ATP + D-Lyxulose ⇌ ADP + H+ + D-Xylulose5-phosphate  (cytosol)
   Genes: lbr:LVIS_0184 or lros:LROSL1_1297

6. L-ribulose-5-phosphate 4-epimerase (rxn04082_c), EC 5.1.3.4
   L-ribulose-5-phosphate ⇌ D-Xylulose5-phosphate  (cytosol)
   Genes: lbr:LVIS_1741 or lbk:LVISKB_2268

7. D-xylose aldose-ketose-isomerase (rxn38835_c), EC 5.3.1.5
   alpha-D-Xylose ⇌ D-Lyxulose  (cytosol)
   Genes: lbr:LVIS_0183

8. D-mannonate hydro-lyase (rxn03885_c), EC 4.2.1.8
   D-Mannonate → H2O + 2-keto-3-deoxygluconate  (cytosol)
   Genes: lbr:LVIS_0146

9. ATP:3-dehydro-L-gulonate 6-phosphotransferase (rxn04930_c), EC 2.7.1.53
   3-Dehydro-L-gulonate + ATP ⇌ 3-keto-L-gulonate-6-phosphate + ADP + H+  (cytosol)
   Genes: lbk:LVISKB_2270

10. ATP:L-xylulose 5-phosphotransferase (rxn01389_c), EC 2.7.1.53
   L-Lyxulose + ATP ⇌ L-Xylulose 5-phosphate + ADP + H+  (cytosol)
   Genes: lbk:LVISKB_2270

11. Ribulose Phosphate 3 Epimerase (rxn33862_c), EC 5.-.-.-, 5.1.3.1, 5.1.3.22
   L-ribulose-5-phosphate ⇌ L-Xylulose 5-phosphate  (cytosol)
   Genes: lbk:LVISKB_2269

12. D-Mannonate:NAD+ 5-oxidoreductase (rxn01775_c), EC 1.1.1.57
   D-Mannonate + NAD ⇌ NADH + H+ + D-Fructuronate  (cytosol)
   Genes: lbr:LVIS_0139

13. D-glucuronate aldose-ketose-isomerase (rxn15213_c), EC 5.3.1.12
   beta-D-Glucuronic acid ⇌ D-Fructuronate  (cytosol)
   Genes: lbr:LVIS_0150 or lbr:LVIS_0135

14. L-Arabinose aldose-ketose-isomerase (rxn15245_c), EC 5.3.1.4
   alpha-L-Arabinose ⇌ L-Ribulose  (cytosol)
   Genes: lbr:LVIS_1740

15. ATP:L-ribulose 5-phosphotransferase (rxn01763_c), EC 2.7.1.16
   ATP + L-Ribulose ⇌ L-ribulose-5-phosphate + ADP + H+  (cytosol)
   Genes: lpl:lp_3556

16. GALU (rxn38117_c), EC 2.7.7.9
   UTP + Glucose-1-phosphate ⇌ PPi + UDP-glucose  (cytosol)
   Genes: lbr:LVIS_0644

17. ATP:D-ribulose 5-phosphotransferase (rxn15219_c), EC 2.7.1.16
   alpha-D-Ribulose + ATP ⇌ ADP + H+ + D-Ribulose5-phosphate  (cytosol)
   Genes: lpl:lp_3556

18. beta-D-glucuronoside glucuronosohydrolase (rxn15210_c), EC 3.2.1.31
   Glucuronide + H2O ⇌ Alcohol + beta-D-Glucuronic acid  (cytosol)
   Genes: lbk:LVISKB_0137

19. 2,5-dioxopentanoate:NADP+ 5-oxidoreductase (rxn00196_c), EC 1.2.1.26, 1.2.1.3
   2,5-Dioxopentanoate + H2O + NADP ⇌ NADPH + 2-Oxoglutarate + 2 H+  (cytosol)
   Genes: bxe:Bxe_A0172

Genes: lbk:LVISKB_0333, lbr:LVIS_0127, lbr:LVIS_0150, lbr:LVIS_0135, lbr:LVIS_1741, lbk:LVISKB_2268, lbr:LVIS_0108, lbk:LVISKB_0334, lko:ABN16_04195, lbr:LVIS_0146, lbr:LVIS_0184, lros:LROSL1_1297, lbk:LVISKB_2270, lbk:LVISKB_2269, lbr:LVIS_0139, lbr:LVIS_1740, lbr:LVIS_0644, lpl:lp_3556, lbk:LVISKB_0137, bxe:Bxe_A0172, lbr:LVIS_0183